One subsystem of KBase model GCF_000830005.1, a genome-scale metabolic model of Streptomyces vietnamensis: 7 reactions and 12 genes.
The model file names no subsystems; reactions are grouped by the subsystem or pathway that their identifiers have in BiGG, VMH, KEGG or MetaCyc, so a group may be only a fragment of its pathway.

reaction | equation | compartment | EC | gene rule | PMID
5-methyltetrahydrofolate:NADP+ oxidoreductase | NADP + 5-Methyltetrahydrofolate <=> NADPH + H+ + 5-10-Methylenetetrahydrofolate | cytosol | 1.5.1.20 | SVTN_RS36990 and SVTN_RS03340 and SVTN_RS21140 and SVTN_RS10225 | -
5,10-methylenetetrahydrofolate:NADP+ oxidoreductase | NADP + 5-10-Methylenetetrahydrofolate <=> NADPH + 5-10-Methenyltetrahydrofolate | cytosol | 1.5.1.5 | SVTN_RS23390 and SVTN_RS37910 | -
5,10-Methenyltetrahydrofolate 5-hydrolase(decyclizing) | H2O + 5-10-Methenyltetrahydrofolate <=> H+ + 10-Formyltetrahydrofolate | cytosol | 3.5.4.9 | SVTN_RS23390 and SVTN_RS37910 | -
5-methyltetrahydrofolate:NAD+ oxidoreductase | NAD + 5-Methyltetrahydrofolate <=> NADH + H+ + 5-10-Methylenetetrahydrofolate | cytosol | 1.5.1.20 | SVTN_RS36990 and SVTN_RS03340 and SVTN_RS21140 and SVTN_RS10225 | -
5-Formyltetrahydrofolate cyclo-ligase (ADP-forming) | ATP + 5-Formyltetrahydrofolate => ADP + Phosphate + 5-10-Methenyltetrahydrofolate | cytosol | 6.3.3.2 | SVTN_RS15905 | -
5,6,7,8-Tetrahydrofolate:NADP+ oxidoreductase | NADP + Tetrahydrofolate <=> NADPH + H+ + Dihydrofolate | cytosol | 1.5.1.3 | SVTN_RS30430 and SVTN_RS01790 and SVTN_RS25440 and SVTN_RS03550 and SVTN_RS20150 | -
Dihydrofolate:NADP+ oxidoreductase | NADP + Dihydrofolate <=> NADPH + H+ + Folate | cytosol | 1.5.1.3 | SVTN_RS30430 and SVTN_RS01790 and SVTN_RS25440 and SVTN_RS03550 and SVTN_RS20150 | -

Genes: SVTN_RS36990, SVTN_RS03340, SVTN_RS21140, SVTN_RS10225, SVTN_RS23390, SVTN_RS37910, SVTN_RS15905, SVTN_RS30430, SVTN_RS01790, SVTN_RS25440, SVTN_RS03550, SVTN_RS20150

Subsystem: One carbon pool by folate